Tetrahydrobiopterin metabolism in Staphylococcus aureus M0673
Subsystem of AGORA2 Staphylococcus aureus M0673, a genome-scale metabolic model of Staphylococcus aureus M0673, version 2.01. It holds 3 reactions and 2 genes.

1. 6, 7-Dihydropteridine Reductase, EC 1.5.1.34
   6,7-dihydrobiopterin + H+ + NADH → NAD+ + 5,6,7,8-tetrahydrobiopterin  (cytosol)
   Genes: B460_RS16400

2. GTP Cyclohydrolase I, EC 3.5.4.16
   GTP + H2O → 7,8-dihydroneopterin 3-triphosphate(4-) + Formate + H+  (cytosol)
   Genes: 1213724.3.491_2.peg

3. NADPH:6, 7-Dihydropteridine Oxidoreductase Ec:1.5.1.34
   6,7-dihydrobiopterin + H+ + NADPH → NADP+ + 5,6,7,8-tetrahydrobiopterin  (cytosol)
   Genes: B460_RS16400

Genes: B460_RS16400, 1213724.3.491_2.peg